Fatty acid synthesis in Streptococcus pneumoniae 459 5
Subsystem of AGORA2 Streptococcus pneumoniae 459 5, a genome-scale metabolic model of Streptococcus pneumoniae 459 5, version 2.01. It holds 92 reactions and 3 genes.

reaction | equation | compartment | EC | gene rule | PMID
3OAS10M11: 10-methyl-undecanoyl-ACPmalonyl-[acyl-carrier-protein] C-acyltransferase (decarboxylating) | 10-methyl-undecanoyl-ACP + H+ + Malonyl-[acyl-carrier protein] -> 12-methyl-3-oxo-tridecanoyl-ACP + acyl carrier protein + CO2 | cytosol | 2.3.1.41 | CGSSP4595_RS05040 and CGSSP4595_RS05065 | -
3OAR12M13: 12-methyl-3-oxo-tridecanoyl-ACPNADP+ oxidoreductase | 12-methyl-3-oxo-tridecanoyl-ACP + H+ + NADPH <-> 12-methyl-3-hydroxy-tridecanoyl-ACP + NADP+ | cytosol | 1.1.1.100 | CGSSP4595_RS05060 | -
3OAS12M13: 12-methyl-tridecanoyl-ACPmalonyl-[acyl-carrier-protein] C-acyltransferase (decarboxylating) | 12-methyl-tridecanoyl-ACP + H+ + Malonyl-[acyl-carrier protein] -> 14-methyl-3-oxo-pentadecanoyl-ACP + acyl carrier protein + CO2 | cytosol | 2.3.1.41 | CGSSP4595_RS05040 and CGSSP4595_RS05065 | -
3OAR14M15: 14-methyl-3-oxo-pentadecanoyl-ACPNADP+ oxidoreductase | 14-methyl-3-oxo-pentadecanoyl-ACP + H+ + NADPH <-> 14-methyl-3-hydroxy-pentadecanoyl-ACP + NADP+ | cytosol | 1.1.1.100 | CGSSP4595_RS05060 | -
3OAS2M3: 2-methylpropionyl-ACPmalonyl-[acyl-carrier-protein] C-acyltransferase (decarboxylating) | 2-methylpropionyl-ACP,isobutyryl-ACP + H+ + Malonyl-[acyl-carrier protein] -> 4-methyl-3-oxo-pentanoyl-ACP + acyl carrier protein + CO2 | cytosol | 2.3.1.41 | CGSSP4595_RS05065 and CGSSP4595_RS05040 | -
3OAR4M5: 4-methyl-3-oxo-pentanoyl-ACPNADP+ oxidoreductase | 4-methyl-3-oxo-pentanoyl-ACP + H+ + NADPH <-> 4-methyl-3-hydroxy-pentanoyl-ACP + NADP+ | cytosol | 1.1.1.100 | CGSSP4595_RS05060 | -
3OAS3M4: 3-methylbutanoyl-ACPmalonyl-[acyl-carrier-protein] C-acyltransferase (decarboxylating) | 3-methylbutanoyl-ACP,isovaleryl-ACP + H+ + Malonyl-[acyl-carrier protein] -> 5-methyl-3-oxo-hexanoyl-ACP + acyl carrier protein + CO2 | cytosol | 2.3.1.41 | CGSSP4595_RS05065 and CGSSP4595_RS05040 | -
3OAR5M6: 5-methyl-3-oxo-hexanoyl-ACPNADP+ oxidoreductase | 5-methyl-3-oxo-hexanoyl-ACP + H+ + NADPH <-> 5-methyl-3-hydroxy-hexanoyl-ACP + NADP+ | cytosol | 1.1.1.100 | CGSSP4595_RS05060 | -
3HAD5M6: 5-methyl-3-hydroxy-hexanoyl-ACP hydro-lyase | 5-methyl-3-hydroxy-hexanoyl-ACP -> 5-methyl-trans-hex-2-enoyl-ACP + H2O | cytosol | 4.2.1.59 | - | -
EAR5M6: 5mthex2eACP[c][e]:nad[c]P+ oxidoreductase (A-specific) | 5-methyl-trans-hex-2-enoyl-ACP + H+ + NADPH -> 5-methyl-hexanoyl-ACP + NADP+ | cytosol | 1.3.1.10 | - | -
3OAS5M6: 5-methyl-hexanoyl-ACPmalonyl-[acyl-carrier-protein] C-acyltransferase (decarboxylating) | 5-methyl-hexanoyl-ACP + H+ + Malonyl-[acyl-carrier protein] -> 7-methyl-3-oxo-octanoyl-ACP + acyl carrier protein + CO2 | cytosol | 2.3.1.41 | CGSSP4595_RS05065 and CGSSP4595_RS05040 | -
3OAR7M8: 7-methyl-3-oxo-octanoyl-ACPNADP+ oxidoreductase | 7-methyl-3-oxo-octanoyl-ACP + H+ + NADPH <-> 7-methyl-3-hydroxy-octanoyl-ACP + NADP+ | cytosol | 1.1.1.100 | CGSSP4595_RS05060 | -
3HAD7M8: 7-methyl-3-hydroxy-octanoyl-ACP hydro-lyase | 7-methyl-3-hydroxy-octanoyl-ACP -> 7-methyl-trans-oct-2-enoyl-ACP + H2O | cytosol | 4.2.1.59 | - | -
EAR7M8: 7mtoct2eACP[c][e]:nad[c]P+ oxidoreductase (A-specific) | 7-methyl-trans-oct-2-enoyl-ACP + H+ + NADPH -> 7-methyl-octanoyl-ACP + NADP+ | cytosol | 1.3.1.10 | - | -
3OAS7M8: 7-methyl-octanoyl-ACPmalonyl-[acyl-carrier-protein] C-acyltransferase (decarboxylating) | 7-methyl-octanoyl-ACP + H+ + Malonyl-[acyl-carrier protein] -> 9-methyl-3-oxo-decanoyl-ACP + acyl carrier protein + CO2 | cytosol | 2.3.1.41 | CGSSP4595_RS05065 and CGSSP4595_RS05040 | -
3OAR9M10: 9-methyl-3-oxo-decanoyl-ACPNADP+ oxidoreductase | 9-methyl-3-oxo-decanoyl-ACP + H+ + NADPH <-> 9-methyl-3-hydroxy-decanoyl-ACP + NADP+ | cytosol | 1.1.1.100 | CGSSP4595_RS05060 | -
3HAD9M10: 9-methyl-3-hydroxy-decanoyl-ACP hydro-lyase | 9-methyl-3-hydroxy-decanoyl-ACP -> 9-methyl-trans-dec-2-enoyl-ACP + H2O | cytosol | 4.2.1.59 | - | -
EAR9M10: 9mtdec2eACP[c][e]:nad[c]P+ oxidoreductase (A-specific | 9-methyl-trans-dec-2-enoyl-ACP + H+ + NADPH -> 9-methyl-decanoyl-ACP + NADP+ | cytosol | 1.3.1.10 | - | -
3OAS9M10: 9-methyl-decanoyl-ACPmalonyl-[acyl-carrier-protein] C-acyltransferase (decarboxylating) | 9-methyl-decanoyl-ACP + H+ + Malonyl-[acyl-carrier protein] -> 11-methyl-3-oxo-dodecanoyl-ACP + acyl carrier protein + CO2 | cytosol | 2.3.1.41 | CGSSP4595_RS05040 and CGSSP4595_RS05065 | -
3OAR11M12: 11-methyl-3-oxo-dodecanoyl-ACPNADP+ oxidoreductase | 11-methyl-3-oxo-dodecanoyl-ACP + H+ + NADPH <-> 11-methyl-3-hydroxy-dodecanoyl-ACP + NADP+ | cytosol | 1.1.1.100 | CGSSP4595_RS05060 | -
3HAD11M12: 11-methyl-3-hydroxy-dodecanoyl-ACP hydro-lyase | 11-methyl-3-hydroxy-dodecanoyl-ACP -> 11-methyl-trans-dodec-2-enoyl-ACP + H2O | cytosol | 4.2.1.59 | - | -
EAR11M12: 11mtddec2eACP[c][e]:nad[c]P+ oxidoreductase (A-specific) | 11-methyl-trans-dodec-2-enoyl-ACP + H+ + NADPH -> 11-methyl-dodecanoyl-ACP + NADP+ | cytosol | 1.3.1.10 | - | -
3OAS11M12: 11-methyl-dodecanoyl-ACPmalonyl-[acyl-carrier-protein] C-acyltransferase (decarboxylating) | 11-methyl-dodecanoyl-ACP + H+ + Malonyl-[acyl-carrier protein] -> 13-methyl-3-oxo-tetra-decanoyl-ACP + acyl carrier protein + CO2 | cytosol | 2.3.1.41 | CGSSP4595_RS05040 and CGSSP4595_RS05065 | -
3OAR13M14: 13-methyl-3-oxo-tetra-decanoyl-ACPNADP+ oxidoreductase | 13-methyl-3-oxo-tetra-decanoyl-ACP + H+ + NADPH <-> 13-methyl-3-hydroxy-tetra-decanoyl-ACP + NADP+ | cytosol | 1.1.1.100 | CGSSP4595_RS05060 | -
3HAD13M14: 13-methyl-3-hydroxy-tetra-decanoyl-ACP hydro-lyase | 13-methyl-3-hydroxy-tetra-decanoyl-ACP -> 13-methyl-trans-tetra-dec-2-enoyl-ACP + H2O | cytosol | 4.2.1.59 | - | -
EAR13M14x: 13-methyl-trans-tetra-dec-2-enoyl-ACPNAD+ oxidoreductase (A-specific) | 13-methyl-trans-tetra-dec-2-enoyl-ACP + H+ + NADH -> 13-methyl-tetra-decanoyl-ACP + NAD+ | cytosol | 1.3.1.9 | - | -
3OAS13M14: 13-methyl-tetra-decanoyl-ACPmalonyl-[acyl-carrier-protein] C-acyltransferase (decarboxylating) | 13-methyl-tetra-decanoyl-ACP + H+ + Malonyl-[acyl-carrier protein] -> 15-methyl-3-oxo-hexa-decanoyl-ACP + acyl carrier protein + CO2 | cytosol | 2.3.1.41 | CGSSP4595_RS05065 and CGSSP4595_RS05040 | -
3OAR15M16: 15-methyl-3-oxo-hexa-decanoyl-ACPNADP+ oxidoreductase | 15-methyl-3-oxo-hexa-decanoyl-ACP + H+ + NADPH <-> 15-methyl-3-hydroxy-hexa-decanoyl-ACP + NADP+ | cytosol | 1.1.1.100 | CGSSP4595_RS05060 | -
3HAD15M16: 15-methyl-3-hydroxy-hexa-decanoyl-ACP hydro-lyase | 15-methyl-3-hydroxy-hexa-decanoyl-ACP -> 15-methyl-trans-hexa-dec-2-enoyl-ACP + H2O | cytosol | 4.2.1.59 | - | -
EAR15M16: 15mtpalm2eACP[c][e]:nad[c]P+ oxidoreductase (A-specific) | 15-methyl-trans-hexa-dec-2-enoyl-ACP + H+ + NADPH -> 15-methyl-hexa-decanoyl-ACP + NADP+ | cytosol | 1.3.1.10 | - | -
3OAS4M3O6: 4-methyl-3-oxo-hexanoyl-ACPmalonyl-[acyl-carrier-protein] C-acyltransferase (decarboxylating) | 2-methylbutanoyl-ACP,2-methylbutyryl-ACP + H+ + Malonyl-[acyl-carrier protein] -> 4-methyl-3-oxo-hexanoyl-ACP + acyl carrier protein + CO2 | cytosol | 2.3.1.41 | CGSSP4595_RS05065 and CGSSP4595_RS05040 | -
3OAR4M6: 4-methyl-3-oxo-hexanoyl-ACPNADP+ oxidoreductase | 4-methyl-3-oxo-hexanoyl-ACP + H+ + NADPH <-> 4-methyl-3-hydroxy-hexanoyl-ACP + NADP+ | cytosol | 1.1.1.100 | CGSSP4595_RS05060 | -
3HAD4M6: 4-methyl-3-hydroxy-hexanoyl-ACP hydro-lyase | 4-methyl-3-hydroxy-hexanoyl-ACP -> 4-methyl-trans-hex-2-enoyl-ACP + H2O | cytosol | 4.2.1.59 | - | -
EAR4M6: 4mthex2eACP[c][e]:nad[c]P+ oxidoreductase (A-specific) | 4-methyl-trans-hex-2-enoyl-ACP + H+ + NADPH -> 4-methyl-hexanoyl-ACP + NADP+ | cytosol | 1.3.1.10 | - | -
3OAS4M6: 4-methyl-hexanoyl-ACPmalonyl-[acyl-carrier-protein] C-acyltransferase (decarboxylating) | 4-methyl-hexanoyl-ACP + H+ + Malonyl-[acyl-carrier protein] -> 6-methyl-3-oxo-octanoyl-ACP + acyl carrier protein + CO2 | cytosol | 2.3.1.41 | CGSSP4595_RS05065 and CGSSP4595_RS05040 | -
3OAR6M8: 6-methyl-3-oxo-octanoyl-ACPNADP+ oxidoreductase | 6-methyl-3-oxo-octanoyl-ACP + H+ + NADPH <-> 6-methyl-3-hydroxy-octanoyl-ACP + NADP+ | cytosol | 1.1.1.100 | CGSSP4595_RS05060 | -
3HAD6M8: 6-methyl-3-hydroxy-octanoyl-ACP hydro-lyase | 6-methyl-3-hydroxy-octanoyl-ACP -> 6-methyl-trans-oct-2-enoyl-ACP + H2O | cytosol | 4.2.1.59 | - | -
EAR6M8: 6mtoct2eACP[c][e]:nad[c]P+ oxidoreductase (A-specific) | 6-methyl-trans-oct-2-enoyl-ACP + H+ + NADPH -> 6-methyl-octanoyl-ACP + NADP+ | cytosol | 1.3.1.10 | - | -
3OAS6M8: 6-methyl-octanoyl-ACPmalonyl-[acyl-carrier-protein] C-acyltransferase (decarboxylating) | 6-methyl-octanoyl-ACP + H+ + Malonyl-[acyl-carrier protein] -> 8-methyl-3-oxo-decanoyl-ACP + acyl carrier protein + CO2 | cytosol | 2.3.1.41 | CGSSP4595_RS05040 and CGSSP4595_RS05065 | -
3OAR8M10: 8-methyl-3-oxo-decanoyl-ACPNADP+ oxidoreductase | 8-methyl-3-oxo-decanoyl-ACP + H+ + NADPH <-> 8-methyl-3-hydroxy-decanoyl-ACP + NADP+ | cytosol | 1.1.1.100 | CGSSP4595_RS05060 | -
3HAD8M10: 8-methyl-3-hydroxy-decanoyl-ACP hydro-lyase | 8-methyl-3-hydroxy-decanoyl-ACP -> 8-methyl-trans-dec-2-enoyl-ACP + H2O | cytosol | 4.2.1.59 | - | -
EAR8M10: 8mtdec2eACP[c][e]:nad[c]P+ oxidoreductase (A-specific) | 8-methyl-trans-dec-2-enoyl-ACP + H+ + NADPH -> 8-methyl-decanoyl-ACP + NADP+ | cytosol | 1.3.1.10 | - | -
3OAS8M10: 8-methyl-decanoyl-ACPmalonyl-[acyl-carrier-protein] C-acyltransferase (decarboxylating) | 8-methyl-decanoyl-ACP + H+ + Malonyl-[acyl-carrier protein] -> 10-methyl-3-oxo-dodecanoyl-ACP + acyl carrier protein + CO2 | cytosol | 2.3.1.41 | CGSSP4595_RS05065 and CGSSP4595_RS05040 | -
3OAR10M12: 10-methyl-3-oxo-dodecanoyl-ACPNADP+ oxidoreductase | 10-methyl-3-oxo-dodecanoyl-ACP + H+ + NADPH <-> 10-methyl-3-hydroxy-dodecanoyl-ACP + NADP+ | cytosol | 1.1.1.100 | CGSSP4595_RS05060 | -
3HAD10M12: 10-methyl-3-hydroxy-dodecanoyl-ACP hydro-lyase | 10-methyl-3-hydroxy-dodecanoyl-ACP -> 10-methyl-trans-dodec-2-enoyl-ACP + H2O | cytosol | 4.2.1.59 | - | -
EAR10M12: 10mtddec2eACP[c][e]:nad[c]P+ oxidoreductase (A-specific) | 10-methyl-trans-dodec-2-enoyl-ACP + H+ + NADPH -> 10-methyl-dodecanoyl-ACP + NADP+ | cytosol | 1.3.1.10 | - | -
3OAS10M12: 10-methyl-dodecanoyl-ACPmalonyl-[acyl-carrier-protein] C-acyltransferase (decarboxylating) | 10-methyl-dodecanoyl-ACP + H+ + Malonyl-[acyl-carrier protein] -> 12-methyl-3-oxo-tetra-decanoyl-ACP + acyl carrier protein + CO2 | cytosol | 2.3.1.41 | CGSSP4595_RS05065 and CGSSP4595_RS05040 | -
3OAR12M14: 12-methyl-3-oxo-tetra-decanoyl-ACPNADP+ oxidoreductase | 12-methyl-3-oxo-tetra-decanoyl-ACP + H+ + NADPH <-> 12-methyl-3-hydroxy-tetra-decanoyl-ACP + NADP+ | cytosol | 1.1.1.100 | CGSSP4595_RS05060 | -
3HAD12M14: 12-methyl-3-hydroxy-tetra-decanoyl-ACP hydro-lyase | 12-methyl-3-hydroxy-tetra-decanoyl-ACP -> 12-methyl-trans-tetra-dec-2-enoyl-ACP + H2O | cytosol | 4.2.1.59 | - | -
EAR12M14: 12mtmrs2eACP[c][e]:nad[c]P+ oxidoreductase (A-specific) | 12-methyl-trans-tetra-dec-2-enoyl-ACP + H+ + NADPH -> 12-methyl-tetra-decanoyl-ACP + NADP+ | cytosol | 1.3.1.10 | - | -
3OAS12M14: 12-methyl-tetra-decanoyl-ACPmalonyl-[acyl-carrier-protein] C-acyltransferase (decarboxylating) | 12-methyl-tetra-decanoyl-ACP + H+ + Malonyl-[acyl-carrier protein] -> 14-methyl-3-oxo-hexa-decanoyl-ACP + acyl carrier protein + CO2 | cytosol | 2.3.1.41 | CGSSP4595_RS05065 and CGSSP4595_RS05040 | -
3OAR14M16: 14-methyl-3-oxo-hexa-decanoyl-ACPNADP+ oxidoreductase | 14-methyl-3-oxo-hexa-decanoyl-ACP + H+ + NADPH <-> 14-methyl-3-hydroxy-hexa-decanoyl-ACP + NADP+ | cytosol | 1.1.1.100 | CGSSP4595_RS05060 | -
3HAD14M16: 14-methyl-3-hydroxy-hexa-decanoyl-ACP hydro-lyase | 14-methyl-3-hydroxy-hexa-decanoyl-ACP -> 14-methyl-trans-hexa-dec-2-enoyl-ACP + H2O | cytosol | 4.2.1.59 | - | -
EAR14M16: 14mtpalm2eACP[c][e]:nad[c]P+ oxidoreductase (A-specific) | 14-methyl-trans-hexa-dec-2-enoyl-ACP + H+ + NADPH -> 14-methyl-hexa-decanoyl-ACP + NADP+ | cytosol | 1.3.1.10 | - | -
3OAS4M5: 4-methyl-pentanoyl-ACPmalonyl-[acyl-carrier-protein] C-acyltransferase (decarboxylating) | 4-methyl-pentanoyl-ACP + H+ + Malonyl-[acyl-carrier protein] -> 6-methyl-3-oxo-heptanoyl-ACP + acyl carrier protein + CO2 | cytosol | 2.3.1.41 | CGSSP4595_RS05065 and CGSSP4595_RS05040 | -
3OAR6M7: 6-methyl-3-oxo-heptanoyl-ACPNADP+ oxidoreductase | 6-methyl-3-oxo-heptanoyl-ACP + H+ + NADPH <-> 6-methyl-3-hydroxy-heptanoyl-ACP + NADP+ | cytosol | 1.1.1.100 | CGSSP4595_RS05060 | -
3OAS6M7: 6-methyl-heptanoyl-ACPmalonyl-[acyl-carrier-protein] C-acyltransferase (decarboxylating) | 6-methyl-heptanoyl-ACP + H+ + Malonyl-[acyl-carrier protein] -> 8-methyl-3-oxo-nonanoyl-ACP + acyl carrier protein + CO2 | cytosol | 2.3.1.41 | CGSSP4595_RS05065 and CGSSP4595_RS05040 | -
3OAR8M9: 8-methyl-3-oxo-nonanoyl-ACPNADP+ oxidoreductase | 8-methyl-3-oxo-nonanoyl-ACP + H+ + NADPH <-> 8-methyl-3-hydroxy-nonanoyl-ACP + NADP+ | cytosol | 1.1.1.100 | CGSSP4595_RS05060 | -
3OAS8M9: 8-methyl-nonanoyl-ACPmalonyl-[acyl-carrier-protein] C-acyltransferase (decarboxylating) | 8-methyl-nonanoyl-ACP + H+ + Malonyl-[acyl-carrier protein] -> 10-methyl-3-oxo-undecanoyl-ACP + acyl carrier protein + CO2 | cytosol | 2.3.1.41 | CGSSP4595_RS05065 and CGSSP4595_RS05040 | -
3OAR10M11: 10-methyl-3-oxo-undecanoyl-ACPNADP+ oxidoreductase | 10-methyl-3-oxo-undecanoyl-ACP + H+ + NADPH <-> 10-methyl-3-hydroxy-undecanoyl-ACP + NADP+ | cytosol | 1.1.1.100 | CGSSP4595_RS05060 | -
KAS14: beta-ketoacyl-ACP synthase | Acetyl-ACP + H+ + Malonyl-[acyl-carrier protein] -> acyl carrier protein + Acetoacetyl-ACP + CO2 | cytosol | 2.3.1.41 | CGSSP4595_RS05065 and CGSSP4595_RS05040 | -
3OAR40: 3-oxoacyl-[acyl-carrier-protein] reductase (n-C4:0) | Acetoacetyl-ACP + H+ + NADPH <-> (3R)-3-Hydroxyacyl-[acyl-carrier protein] + NADP+ | cytosol | 1.1.1.100 | CGSSP4595_RS05060 | -
3HAD40: 3-hydroxyacyl-[acyl-carrier-protein] dehydratase (n-C4:0) | (3R)-3-Hydroxyacyl-[acyl-carrier protein] -> But-2-enoyl-[acyl-carrier protein] + H2O | cytosol | 4.2.1.59 | - | -
EAR40x: enoyl-[acyl-carrier-protein] reductase (NADH) (n-C4:0) | But-2-enoyl-[acyl-carrier protein] + H+ + NADH -> Butyryl-ACP (n-C4:0ACP) + NAD+ | cytosol | 1.3.1.9 | - | -
3OAS60: 3-oxoacyl-[acyl-carrier-protein] synthase (n-C6:0) | Butyryl-ACP (n-C4:0ACP) + H+ + Malonyl-[acyl-carrier protein] -> 3-Oxohexanoyl-[acyl-carrier protein] + acyl carrier protein + CO2 | cytosol | 2.3.1.41 | CGSSP4595_RS05040 and CGSSP4595_RS05065 | -
3OAR60: 3-oxoacyl-[acyl-carrier-protein] reductase (n-C6:0) | 3-Oxohexanoyl-[acyl-carrier protein] + H+ + NADPH <-> (R)-3-Hydroxyhexanoyl-[acyl-carrier protein] + NADP+ | cytosol | 1.1.1.100 | CGSSP4595_RS05060 | -
3HAD60: 3-hydroxyacyl-[acyl-carrier-protein] dehydratase (n-C6:0) | (R)-3-Hydroxyhexanoyl-[acyl-carrier protein] -> H2O + trans-Hex-2-enoyl-[acyl-carrier protein] | cytosol | 4.2.1.59 | - | -
EAR60x: enoyl-[acyl-carrier-protein] reductase (NADH) (n-C6:0) | H+ + NADH + trans-Hex-2-enoyl-[acyl-carrier protein] -> Hexanoyl-ACP (n-C6:0ACP) + NAD+ | cytosol | 1.3.1.9 | - | -
3OAS80: 3-oxoacyl-[acyl-carrier-protein] synthase (n-C8:0) | H+ + Hexanoyl-ACP (n-C6:0ACP) + Malonyl-[acyl-carrier protein] -> 3-Oxooctanoyl-[acyl-carrier protein] + acyl carrier protein + CO2 | cytosol | 2.3.1.41 | CGSSP4595_RS05040 and CGSSP4595_RS05065 | -
3OAR80: 3-oxoacyl-[acyl-carrier-protein] reductase (n-C8:0) | 3-Oxooctanoyl-[acyl-carrier protein] + H+ + NADPH <-> (R)-3-Hydroxyoctanoyl-[acyl-carrier protein] + NADP+ | cytosol | 1.1.1.100 | CGSSP4595_RS05060 | -
3HAD80: 3-hydroxyacyl-[acyl-carrier-protein] dehydratase (n-C8:0) | (R)-3-Hydroxyoctanoyl-[acyl-carrier protein] -> H2O + trans-Oct-2-enoyl-[acyl-carrier protein] | cytosol | 4.2.1.59 | - | -
EAR80x: enoyl-[acyl-carrier-protein] reductase (NADH) (n-C8:0) | H+ + NADH + trans-Oct-2-enoyl-[acyl-carrier protein] -> NAD+ + Octanoyl-ACP (n-C8:0ACP) | cytosol | 1.3.1.9 | - | -
3OAS100: 3-oxoacyl-[acyl-carrier-protein] synthase (n-C10:0) | H+ + Malonyl-[acyl-carrier protein] + Octanoyl-ACP (n-C8:0ACP) -> 3-Oxodecanoyl-[acyl-carrier protein] + acyl carrier protein + CO2 | cytosol | 2.3.1.41 | CGSSP4595_RS05065 and CGSSP4595_RS05040 | -
3OAR100: 3-oxoacyl-[acyl-carrier-protein] reductase (n-C10:0) | 3-Oxodecanoyl-[acyl-carrier protein] + H+ + NADPH <-> (R)-3-Hydroxydecanoyl-[acyl-carrier protein] + NADP+ | cytosol | 1.1.1.100 | CGSSP4595_RS05060 | -
3HAD100: 3-hydroxyacyl-[acyl-carrier-protein] dehydratase (n-C10:0) | (R)-3-Hydroxydecanoyl-[acyl-carrier protein] -> H2O + trans-Dec-2-enoyl-[acyl-carrier protein] | cytosol | 4.2.1.59 | - | -
EAR100x: enoyl-[acyl-carrier-protein] reductase (NADH) (n-C10:0) | H+ + NADH + trans-Dec-2-enoyl-[acyl-carrier protein] -> Decanoyl-ACP (n-C10:0ACP) + NAD+ | cytosol | 1.3.1.9 | - | -
3OAS120: 3-oxoacyl-[acyl-carrier-protein] synthase (n-C12:0) | Decanoyl-ACP (n-C10:0ACP) + H+ + Malonyl-[acyl-carrier protein] -> 3-Oxododecanoyl-[acyl-carrier protein] + acyl carrier protein + CO2 | cytosol | 2.3.1.41 | CGSSP4595_RS05040 and CGSSP4595_RS05065 | -
3OAR120: 3-oxoacyl-[acyl-carrier-protein] reductase (n-C12:0) | 3-Oxododecanoyl-[acyl-carrier protein] + H+ + NADPH <-> (R)-3-Hydroxydodecanoyl-[acyl-carrier protein] + NADP+ | cytosol | 1.1.1.100 | CGSSP4595_RS05060 | -
3HAD120: 3-hydroxyacyl-[acyl-carrier-protein] dehydratase (n-C12:0) | (R)-3-Hydroxydodecanoyl-[acyl-carrier protein] -> H2O + trans-Dodec-2-enoyl-[acyl-carrier protein] | cytosol | 4.2.1.59 | - | -
EAR120x: enoyl-[acyl-carrier-protein] reductase (NADH) (n-C12:0) | H+ + NADH + trans-Dodec-2-enoyl-[acyl-carrier protein] -> Dodecanoyl-ACP (n-C12:0ACP) + NAD+ | cytosol | 1.3.1.9 | - | -
3OAS140: 3-oxoacyl-[acyl-carrier-protein] synthase (n-C14:0) | Dodecanoyl-ACP (n-C12:0ACP) + H+ + Malonyl-[acyl-carrier protein] -> 3-Oxotetradecanoyl-[acyl-carrier protein] + acyl carrier protein + CO2 | cytosol | 2.3.1.41 | CGSSP4595_RS05040 and CGSSP4595_RS05065 | -
3OAR140: 3-oxoacyl-[acyl-carrier-protein] reductase (n-C14:0) | 3-Oxotetradecanoyl-[acyl-carrier protein] + H+ + NADPH <-> (R)-3-Hydroxytetradecanoyl-[acyl-carrier protein] + NADP+ | cytosol | 1.1.1.100 | CGSSP4595_RS05060 | -
3HAD140: 3-hydroxyacyl-[acyl-carrier-protein] dehydratase (n-C14:0) | (R)-3-Hydroxytetradecanoyl-[acyl-carrier protein] -> H2O + trans-Tetradec-2-enoyl-[acyl-carrier protein] | cytosol | 4.2.1.59 | - | -
EAR140x: enoyl-[acyl-carrier-protein] reductase (NADH) (n-C14:0) | H+ + NADH + trans-Tetradec-2-enoyl-[acyl-carrier protein] -> Myristoyl-ACP (n-C14:0ACP) + NAD+ | cytosol | 1.3.1.9 | - | -
3OAS160: 3-oxoacyl-[acyl-carrier-protein] synthase (n-C16:0) | H+ + Malonyl-[acyl-carrier protein] + Myristoyl-ACP (n-C14:0ACP) -> 3-Oxohexadecanoyl-[acyl-carrier protein] + acyl carrier protein + CO2 | cytosol | 2.3.1.41 | CGSSP4595_RS05040 and CGSSP4595_RS05065 | -
3OAR160: 3-oxoacyl-[acyl-carrier-protein] reductase (n-C16:0) | 3-Oxohexadecanoyl-[acyl-carrier protein] + H+ + NADPH <-> R-3-hydroxypalmitoyl-[acyl-carrier protein] + NADP+ | cytosol | 1.1.1.100 | CGSSP4595_RS05060 | -
3HAD160: 3-hydroxyacyl-[acyl-carrier-protein] dehydratase (n-C16:0) | R-3-hydroxypalmitoyl-[acyl-carrier protein] -> H2O + trans-Hexadec-2-enoyl-[acyl-carrier protein] | cytosol | 4.2.1.59 | - | -
EAR160x: enoyl-[acyl-carrier-protein] reductase (NADH) (n-C16:0) | H+ + NADH + trans-Hexadec-2-enoyl-[acyl-carrier protein] -> NAD+ + Palmitoyl-ACP (n-C16:0ACP) | cytosol | 1.3.1.9 | - | -
3OAS180: 3-oxoacyl-[acyl-carrier-protein] synthase (n-C18:0) | H+ + Malonyl-[acyl-carrier protein] + Palmitoyl-ACP (n-C16:0ACP) -> 3-Oxooctadecanoyl-[acyl-carrier protein] + acyl carrier protein + CO2 | cytosol | 2.3.1.41 | CGSSP4595_RS05065 and CGSSP4595_RS05040 | -
3OAR180: 3-oxoacyl-[acyl-carrier-protein] reductase (n-C18:0) | 3-Oxooctadecanoyl-[acyl-carrier protein] + H+ + NADPH <-> (R)-3-Hydroxyoctadecanoyl-[acyl-carrier protein] + NADP+ | cytosol | 1.1.1.100 | CGSSP4595_RS05060 | -
3HAD180: 3-hydroxyacyl-[acyl-carrier-protein] dehydratase (n-C18:0) | (R)-3-Hydroxyoctadecanoyl-[acyl-carrier protein] -> H2O + trans-octadec-2-enoyl-[acyl-carrier protein] | cytosol | 4.2.1.59 | - | -
EAR180x: enoyl-[acyl-carrier-protein] reductase (NADH) (n-C18:0) | H+ + NADH + trans-octadec-2-enoyl-[acyl-carrier protein] -> NAD+ + Octadecanoyl-ACP (n-C18:0ACP) | cytosol | 1.3.1.9 | - | -

Genes: CGSSP4595_RS05060, CGSSP4595_RS05065, CGSSP4595_RS05040